Curtobacterium sp. Leaf154 (dtriadis/ModelSEEDpy): Ubiquinone and other terpenoid-quinone biosynthesis
Organism: Curtobacterium sp. Leaf154
11 reactions and 14 genes.
The model file names no subsystems; reactions are grouped by the subsystem or pathway that their identifiers have in BiGG, VMH, KEGG or MetaCyc, so a group may be only a fragment of its pathway.

1. rxn03397_c0, EC 2.1.1.201
   S-Adenosyl-L-methionine + 2-Octaprenyl-6-methoxy-1,4-benzoquinone => S-Adenosyl-homocysteine + H+ + 2-Octaprenyl-3-methyl-6-methoxy-1,4-benzoquinone  (cytosol)
   Genes: ASF75_RS08975

2. L-Tyrosine:2-oxoglutarate aminotransferase (rxn00527_c0), EC 2.6.1.1, 2.6.1.5, 2.6.1.57
   2-Oxoglutarate + L-Tyrosine <=> L-Glutamate + p-hydroxyphenylpyruvate  (cytosol)
   Genes: ASF75_RS00805 or ASF75_RS05120 or ASF75_RS09055 or ASF75_RS13355 or ASF75_RS16065 or ASF75_RS06295 or ASF75_RS10645

3. Chorismate hydroxymutase (rxn01258_c0), EC 5.4.4.2, 5.4.99.6
   Chorismate <=> Isochorismate  (cytosol)
   Genes: ASF75_RS08970 or ASF75_RS08970

4. 2-succinyl-5-enolpyruvyl-6-hydroxy-3-cyclohexene-1-carboxylate synthase (rxn11702_c0), EC 2.2.1.9
   2-Oxoglutarate + H+ + Isochorismate => CO2 + 2-Succinyl-5-enolpyruvyl-6-hydroxy-3-cyclohexene-1-carboxylate  (cytosol)
   Genes: ASF75_RS08965

5. (1R,6R)-6-hydroxy-2-succinylcyclohexa-2,4-diene-1-carboxylate hydrolyase (2-succinylbenzoate-forming) (rxn02832_c0), EC 4.2.1.113
   SHCHC => H2O + Succinylbenzoate  (cytosol)
   Genes: ASF75_RS08930

6. O-Succinylbenzoate:CoA ligase (AMP-forming) (rxn02831_c0), EC 6.2.1.26
   ATP + CoA + Succinylbenzoate => PPi + AMP + H+ + Succinylbenzoyl-CoA  (cytosol)
   Genes: ASF75_RS08945

7. 4-(2-carboxyphenyl)-4-oxobutanoyl-CoA dehydratase (cyclizing) (rxn05024_c0), EC 4.1.3.36
   H+ + Succinylbenzoyl-CoA => H2O + 1,4-Dihydroxy-2-naphthoyl-CoA  (cytosol)
   Genes: ASF75_RS08940

8. all-trans-octaprenyl-diphosphate:4-hydroxybenzoate 3-octaprenyltransferase (rxn03893_c0), EC 2.5.1.-, 2.5.1.39
   4-Hydroxybenzoate + Farnesylfarnesylgeraniol => 3-Octaprenyl-4-hydroxybenzoate + PPi + H+  (cytosol)

9. 3-octaprenyl-4-hydroxybenzoate carboxy-lyase (rxn03393_c0), EC 4.1.1.-
   H+ + 3-Octaprenyl-4-hydroxybenzoate => CO2 + 2-Octaprenylphenol  (cytosol)

10. rxn03394 (rxn03394_c0), EC 1.14.13.-
   NADPH + O2 + H+ + 2-Octaprenylphenol => H2O + NADP + 2-Octaprenyl-6-hydroxyphenol  (cytosol)
   Genes: ASF75_RS03465

11. S-adenosyl-L-methionine:3-(all-trans-octaprenyl)benzene-1,2-diol 2-O-methyltransferase (rxn03395_c0), EC 2.1.1.222
   S-Adenosyl-L-methionine + 2-Octaprenyl-6-hydroxyphenol => S-Adenosyl-homocysteine + H+ + 2-Octaprenyl-6-methoxyphenol  (cytosol)

Genes: ASF75_RS08975, ASF75_RS00805, ASF75_RS05120, ASF75_RS09055, ASF75_RS13355, ASF75_RS16065, ASF75_RS06295, ASF75_RS10645, ASF75_RS08965, ASF75_RS08940, ASF75_RS03465, ASF75_RS08945, ASF75_RS08970, ASF75_RS08930